Pathway: Carbon fixation pathways in prokaryotes - Paenibacillus sp. E222
KEGG pathway pezz00720
Organism: Paenibacillus sp. E222 (Prokaryotes > Bacteria > Bacilli > Paenibacillus)
Genes are placed on KEGG's reference pathway by orthology. The organism may not use every step.
Class: Metabolism > Energy metabolism

Phosphate acetyltransferase-acetate kinase pathway, acetyl-CoA => acetate (module M00579, complete in this genome)
1. Acetyl-CoA <=> Acetyl phosphate. Acetyl-CoA + Orthophosphate <=> CoA + Acetyl phosphate (R00230, EC 2.3.1.8). Catalysed by putative phosphotransacetylase: HW560_26565.
2. Acetyl phosphate <=> Acetate. ATP + Acetate <=> ADP + Acetyl phosphate (R00315, EC 2.7.2.1). Catalysed by acetate kinase: HW560_17675.

Reductive citrate cycle (Arnon-Buchanan cycle) (module M00173, partly present)
1. Acetyl-CoA => Pyruvate. Reaction R01196 or R10866. No gene is listed for this step.
2. Pyruvate => Phosphoenolpyruvate. ATP + Pyruvate + Orthophosphate <=> AMP + Phosphoenolpyruvate + Diphosphate (R00206, EC 2.7.9.1). Catalysed by pyruvate, orthophosphate dikinase: HW560_25520.
3. Phosphoenolpyruvate => Oxaloacetate. Orthophosphate + Oxaloacetate <=> H2O + Phosphoenolpyruvate + CO2 (R00345, EC 4.1.1.31). Catalysed by phosphoenolpyruvate carboxylase: ppc (HW560_09570).
4. Oxaloacetate => (S)-Malate. (S)-Malate + NAD+ <=> Oxaloacetate + NADH + H+ (R00342, EC 1.1.1.37). Catalysed by malate dehydrogenase: mdh (HW560_28575).
5. (S)-Malate <=> Fumarate. (S)-Malate <=> Fumarate + H2O (R01082, EC 4.2.1.2). Catalysed by fumarate hydratase, class II: fumC (HW560_22795).
6. Fumarate <=> Succinate. Quinone + Succinate <=> Hydroquinone + Fumarate (R02164, EC 1.3.5.1). Catalysed by succinate dehydrogenase flavoprotein subunit: sdhA (HW560_11265); succinate dehydrogenase iron-sulfur subunit: sdhB (HW560_11270); succinate dehydrogenase cytochrome b subunit: HW560_11260.
7. Succinate => Succinyl-CoA. ATP + Succinate + CoA <=> ADP + Orthophosphate + Succinyl-CoA (R00405, EC 6.2.1.5). Catalysed by succinyl-CoA synthetase alpha subunit: sucD (HW560_27025); succinyl-CoA synthetase beta subunit: sucC (HW560_27030).
8. Succinyl-CoA => 2-Oxoglutarate. Reaction R01197. No gene is listed for this step.
9. 2-Oxoglutarate => Isocitrate. Isocitrate + NADP+ <=> 2-Oxoglutarate + CO2 + NADPH + H+ (R00267, EC 1.1.1.42). Catalysed by isocitrate dehydrogenase: icd (HW560_28580).
10. Isocitrate => cis-Aconitate. Isocitrate <=> cis-Aconitate + H2O (R01900, EC 4.2.1.3). Catalysed by aconitate hydratase A / 2-methylisocitrate dehydratase: acnA (HW560_01925).
11. cis-Aconitate => Citrate. Citrate <=> cis-Aconitate + H2O (R01325, EC 4.2.1.3). Catalysed by aconitate hydratase A / 2-methylisocitrate dehydratase: acnA.
12. Citrate => (3S)-Citryl-CoA. Reaction R01322. No gene is listed for this step.
13. (3S)-Citryl-CoA => Oxaloacetate + Acetyl-CoA. Reaction R00354. No gene is listed for this step.

Further reactions
Acetyl-CoA => Malonyl-CoA. ATP + Acetyl-CoA + HCO3- <=> ADP + Orthophosphate + Malonyl-CoA (R00742, EC 6.4.1.2). Catalysed by acetyl-CoA carboxylase, biotin carboxylase subunit: accC (HW560_16895); acetyl-CoA carboxylase carboxyl transferase subunit alpha: HW560_28610; acetyl-CoA carboxylase carboxyl transferase subunit beta: HW560_28615; acetyl-CoA carboxylase biotin carboxyl carrier protein: accB (HW560_16890).
10-Formyltetrahydrofolate => 5,10-Methenyltetrahydrofolate. 5,10-Methenyltetrahydrofolate + H2O <=> 10-Formyltetrahydrofolate + H+ (R01655, EC 3.5.4.9). Catalysed by methylenetetrahydrofolate dehydrogenase (NADP+) / methenyltetrahydrofolate cyclohydrolase: folD (HW560_16920), HW560_23395.
5,10-Methenyltetrahydrofolate => 5,10-Methylenetetrahydrofolate. 5,10-Methylenetetrahydrofolate + NADP+ <=> 5,10-Methenyltetrahydrofolate + NADPH (R01220, EC 1.5.1.5). Catalysed by methylenetetrahydrofolate dehydrogenase (NADP+) / methenyltetrahydrofolate cyclohydrolase: folD, HW560_23395.
Acetate => Acetyl-CoA. ATP + Acetate + CoA <=> AMP + Diphosphate + Acetyl-CoA (R00235, EC 6.2.1.1). Catalysed by acetyl-CoA synthetase: acsA (HW560_16090), HW560_24950.

Modules complete in this genome
Phosphate acetyltransferase-acetate kinase pathway, acetyl-CoA => acetate (M00579)
